# Spermidine Biosynthesis I (SMP0470365)

Organism: Yersinia pseudotuberculosis IP 32953
Category: Metabolite Pathway / Metabolic
Propagated by homology from SMP0002054

## Summary
Spermidine is formed from decarboxy-SAM and putrescine by catalyzing spermidine synthase (also knowns as polyamine aminopropyltransferase). The source of putrescine is transported from outside of cell by putrescine/spermidine ABC transporter. Decarboxy-SAM comes from S-Adenosylmethionine with catalyzation of adenosylmethionine decarboxylase and cofactors: pyruvic acid and magnesium. The other product of the aminopropyltransferase reaction is S-methyl-5'-thioadenosine (MTA), which can be recycled back to L-methionine in many organisms, but not in E. coli. Inhibition of E. coli adenosylmethionine decarboxylase by spermidine appears to be the most significant regulator of polyamine biosynthesis, probably limiting it when the intracellular spermidine concentration becomes excessive. In E. coli most intracellular spermidine is bound to nucleic acids and phospholipids. (EcoCyc)